Pathway: Vitamin B6 metabolism - Porphyrobacter sp. YT40
KEGG pathway pot00750
Organism: Porphyrobacter sp. YT40 (Prokaryotes > Bacteria > Alphaproteobacteria > Porphyrobacter)
Genes are placed on KEGG's reference pathway by orthology. The organism may not use every step.
Class: Metabolism > Metabolism of cofactors and vitamins

Pyridoxal phosphate biosynthesis, erythrose-4P => pyridoxal-P (module M00124, partly present)
(1) D-Erythrose 4-phosphate <=> 4-Phospho-D-erythronate. Reaction R01825. No gene is listed for this step.
(2) 4-Phospho-D-erythronate <=> 2-Oxo-3-hydroxy-4-phosphobutanoate. Reaction R04210. No gene is listed for this step.
(3) 2-Oxo-3-hydroxy-4-phosphobutanoate <=> O-Phospho-4-hydroxy-L-threonine. O-Phospho-4-hydroxy-L-threonine + 2-Oxoglutarate <=> 2-Oxo-3-hydroxy-4-phosphobutanoate + L-Glutamate (R05085, EC 2.6.1.52). Catalysed by phosphoserine aminotransferase: E2E27_15200.
(4) O-Phospho-4-hydroxy-L-threonine => 2-Amino-3-oxo-4-phosphonooxybutyrate. O-Phospho-4-hydroxy-L-threonine + NAD+ <=> 2-Amino-3-oxo-4-phosphonooxybutyrate + NADH + H+ (R05681, EC 1.1.1.262). Catalysed by 4-hydroxythreonine-4-phosphate dehydrogenase: pdxA (E2E27_08670).
(5) 2-Amino-3-oxo-4-phosphonooxybutyrate => 3-Amino-2-oxopropyl phosphate. 2-Amino-3-oxo-4-phosphonooxybutyrate <=> 3-Amino-2-oxopropyl phosphate + CO2 (R07406, EC 1.1.1.262). Catalysed by 4-hydroxythreonine-4-phosphate dehydrogenase: pdxA.
(6) 3-Amino-2-oxopropyl phosphate => Pyridoxine phosphate. 3-Amino-2-oxopropyl phosphate + 1-Deoxy-D-xylulose 5-phosphate <=> Pyridoxine phosphate + Orthophosphate + 2 H2O (R05838, EC 2.6.99.2). Catalysed by pyridoxine 5-phosphate synthase: E2E27_14525.
(7) Pyridoxine phosphate => Pyridoxal phosphate. Pyridoxine phosphate + Oxygen <=> Hydrogen peroxide + Pyridoxal phosphate (R00278, EC 1.4.3.5). Catalysed by pyridoxamine 5'-phosphate oxidase: pdxH (E2E27_03515), E2E27_14265.

Further reactions
O-Phospho-4-hydroxy-L-threonine => 4-Hydroxy-L-threonine. O-Phospho-4-hydroxy-L-threonine + H2O <=> 4-Hydroxy-L-threonine + Orthophosphate (R05086, EC 4.2.3.1). Catalysed by threonine synthase: E2E27_14475.
Pyridoxine <=> Pyridoxal. Pyridoxine + Oxygen <=> Pyridoxal + Hydrogen peroxide (R01711, EC 1.4.3.5). Catalysed by pyridoxamine 5'-phosphate oxidase: pdxH, E2E27_14265.
Pyridoxamine phosphate => Pyridoxal phosphate. Pyridoxamine phosphate + H2O + Oxygen <=> Pyridoxal phosphate + Ammonia + Hydrogen peroxide (R00277, EC 1.4.3.5). Catalysed by pyridoxamine 5'-phosphate oxidase: pdxH, E2E27_14265.
Pyridoxamine <=> Pyridoxal. Pyridoxamine + H2O + Oxygen <=> Pyridoxal + Ammonia + Hydrogen peroxide (R01710, EC 1.4.3.5). Catalysed by pyridoxamine 5'-phosphate oxidase: pdxH, E2E27_14265.
